GCA_000018045.1 (dienerlab/2026_strain_course): L-glutamine biosynthesis I
Organism: an organism or community that the file does not name
3 reactions and 1 gene.

1. L-Glutamate:ammonia ligase (ADP-forming), EC 6.3.1.2
   NH3 + ATP + L-Glutamate → Phosphate + H+ + ADP + L-Glutamine  (cytosol)
   Genes: CP000822_1_2612
   KEGG R00253; MetaNetX MNXR100024

2. glutamine synthetase, putative, EC 6.3.1.2
   NH3 + ATP + Undecaprenyl-diphospho-N-acetylmuramoyl-(N-acetylglucosamine)-L-alanyl-D-glutamyl-L-lysyl-D-alanyl-D-alanine → Phosphate + H+ + ADP + Undecaprenyl-diphospho-N-acetylmuramoyl-(N-acetylglucosamine)-L-alanyl-D-glutaminyl-L-lysyl-D-alanyl-D-alanine  (cytosol)
   Genes: CP000822_1_2612

3. glutamine synthetase, putative, EC 6.3.1.2
   NH3 + ATP + Undecaprenyl-diphospho-N-acetylmuramoyl--N-acetylglucosamine-L-ala-D-glu-meso-2-6-diaminopimeloyl-D-ala-D-ala → Phosphate + H+ + ADP + Undecaprenyl-diphospho-N-acetylmuramoyl-(N-acetylglucosamine)-L-alanyl-D-glutaminyl-meso-2,6-diaminopimeloyl-D-alanyl-D-alanine  (cytosol)
   Genes: CP000822_1_2612